Naphthalene degradation - Stenotrophomonas sp. Pemsol
KEGG pathway steo00626
Organism: Stenotrophomonas sp. Pemsol (Prokaryotes > Bacteria > other Gammaproteobacteria > Stenotrophomonas)
Projected from a reference pathway through KEGG orthologs, so not all of it need apply to this organism.
Only part of this genome's gene assignments is listed here.
Class: Metabolism > Xenobiotics biodegradation and metabolism

## Reactions
- 1-Hydroxymethylnaphthalene => 1-Naphthaldehyde. 1-Hydroxymethylnaphthalene + NAD+ <=> 1-Naphthaldehyde + NADH + H+ (R06917, EC 1.1.1.1). Catalysed by S-(hydroxymethyl)glutathione dehydrogenase / alcohol dehydrogenase: PEM_14495; alcohol dehydrogenase, propanol-preferring: PEM_18515.
- (2-Naphthyl)methanol => 2-Naphthaldehyde. (2-Naphthyl)methanol + NAD+ <=> 2-Naphthaldehyde + NADH + H+ (R06927, EC 1.1.1.1). Catalysed by S-(hydroxymethyl)glutathione dehydrogenase / alcohol dehydrogenase: PEM_14495; alcohol dehydrogenase, propanol-preferring: PEM_18515.
